Pathway: Tuberculosis - Mycobacterium tuberculosis BT2
KEGG pathway mtuu05152
Organism: Mycobacterium tuberculosis BT2 (Prokaryotes > Bacteria > Actinomycetota > Mycobacterium)
Genes are placed on KEGG's reference pathway by orthology. The organism may not use every step.
Class: Human Diseases > Infectious disease: bacterial

Interactions and regulation (reference wiring, genes placed by orthology)
HKBT2_3495 [sapM] inhibits 1-Phosphatidyl-1D-myo-inositol 3-phosphate by dephosphorylation.

Genes
HKBT2_4041: hypothetical protein [K14952]
lpqH (HKBT2_3982): 19 kDa lipoprotein antigen precursor [K14953]
lprG (HKBT2_1508): lipoprotein LprG [K14954]
lprA (HKBT2_1355): putative lipoprotein LprA [K14955]
pstS3 (HKBT2_0977): periplasmic phosphate-binding lipoprotein [K02040]
pstS2 (HKBT2_0981): periplasmic phosphate-binding lipoprotein [K02040]
pstS1 (HKBT2_0983): periplasmic phosphate-binding lipoprotein [K02040]
dnaK (HKBT2_0366): chaperone DnaK [K04043]
groEL1 (HKBT2_3615): 60 kDa chaperonin 1 GroEL1 [K04077; EC 5.6.1.7]
groEL2 (HKBT2_0457): 60 kDa chaperonin 2 GroEL2 [K04077; EC 5.6.1.7]
esxA (HKBT2_4099): 6 kDa early secretory antigenic target [K14956]
esxH (HKBT2_0306): low molecular weight protein antigen 7 [K14956]
esxN (HKBT2_1890): putative esat-6 like protein EsxN [K14956]
esxT (HKBT2_3656): esat-6 like protein EsxT [K14956]
esxU (HKBT2_3657): esat-6 like protein EsxU [K14956]
esxB (HKBT2_4098): 10 kDa culture filtrate antigen [K14956]
esxC (HKBT2_4115): esat-6 like protein EsxC [K14956]
esxD (HKBT2_4116): putative esat-6 like protein EsxD [K14956]
esxF (HKBT2_4131): putative esat-6 like protein EsxF [K14956]
esxO (HKBT2_2477): putative esat-6 like protein EsxO [K14956]
esxQ (HKBT2_3174): esat-6 like protein EsxQ [K14956]
HKBT2_3179: PE family protein [K14956]
esxG (HKBT2_0305): esat-6 like protein [K14956]
HKBT2_1096: putative ESAT-6 like protein 1 [K14956]
esxJ1 (HKBT2_1097): esat-6 like protein [K14956]
esxK1 (HKBT2_1279): esat-6 like protein EsxK1 [K14956]
esxL1 (HKBT2_1280): putative esat-6 like protein EsxL1 [K14956]
esxE (HKBT2_4130): putative esat-6 like protein EsxE [K14956]
esxK2 (HKBT2_2478): esat-6 like protein EsxK2 [K14956]
esxJ3 (HKBT2_3829): esat-6 like protein EsxJ3 [K14956]
HKBT2_3495: putative acid phosphatase [K21302; EC 3.1.3.64]
pknG (HKBT2_0426): serine/threonine-protein kinase [K14949; EC 2.7.11.1]
